# Porphyrin metabolism - Campylobacter jejuni subsp. jejuni S3
KEGG pathway cjs00860
Organism: Campylobacter jejuni subsp. jejuni S3 (Prokaryotes > Bacteria > Campylobacterota > Campylobacter)
Projected from a reference pathway through KEGG orthologs, so not all of it need apply to this organism.
Class: Metabolism > Metabolism of cofactors and vitamins

Porphyrins are a group of chemical compounds with the backbone ring structure consisting of four linked pyrrole units. Metal complexes of porphyrins, as well as those of corrinoids with the one-carbon shorter ring structure, play important biological roles. They include iron-containing heme, magnesium-containing chlorophyll, nickel-containing coenzyme F430 and cobalt-containing cobamide (such as vitamin B12 coenzyme) as shown in this map.

## Heme biosynthesis, plants and bacteria, glutamate => heme (module M00121, complete in this genome)
(1) L-Glutamate => L-Glutamyl-tRNA(Glu). tRNA(Glu) + L-Glutamate + ATP <=> L-Glutamyl-tRNA(Glu) + Diphosphate + AMP (R05578, EC 6.1.1.17). Catalysed by glutamyl-tRNA synthetase: gltX-1 (CJS3_0889), gltX-2 (CJS3_1385).
(2) L-Glutamyl-tRNA(Glu) => (S)-4-Amino-5-oxopentanoate. L-Glutamyl-tRNA(Glu) + NADPH + H+ <=> (S)-4-Amino-5-oxopentanoate + tRNA(Glu) + NADP+ (R04109, EC 1.2.1.70). Catalysed by glutamyl-tRNA reductase: hemA (CJS3_0532).
(3) (S)-4-Amino-5-oxopentanoate => 5-Aminolevulinate. 5-Aminolevulinate <=> (S)-4-Amino-5-oxopentanoate (R02272, EC 5.4.3.8). Catalysed by glutamate-1-semialdehyde 2,1-aminomutase: hemL (CJS3_0897).
(4) 5-Aminolevulinate => Porphobilinogen. 2 5-Aminolevulinate <=> Porphobilinogen + 2 H2O (R00036, EC 4.2.1.24). Catalysed by porphobilinogen synthase: hemB (CJS3_1044).
(5) Porphobilinogen => Hydroxymethylbilane. 4 Porphobilinogen + H2O <=> Hydroxymethylbilane + 4 Ammonia (R00084, EC 2.5.1.61). Catalysed by hydroxymethylbilane synthase: hemC (CJS3_0535).
(6) Hydroxymethylbilane => Uroporphyrinogen III. Hydroxymethylbilane <=> Uroporphyrinogen III + H2O (R03165, EC 4.2.1.75). Catalysed by uroporphyrinogen-III synthase: hemD (CJS3_1127).
(7) Uroporphyrinogen III => Coproporphyrinogen III. Uroporphyrinogen III <=> Coproporphyrinogen III + 4 CO2 (R03197, EC 4.1.1.37). Catalysed by uroporphyrinogen decarboxylase: hemE (CJS3_1288).
(8) Coproporphyrinogen III => Protoporphyrinogen IX. Coproporphyrinogen III + 2 S-Adenosyl-L-methionine <=> Protoporphyrinogen IX + 2 CO2 + 2 L-Methionine + 2 5'-Deoxyadenosine (R06895, EC 1.3.98.3). Catalysed by oxygen-independent coproporphyrinogen III oxidase: hemN (CJS3_1041).
(9) Protoporphyrinogen IX => Protoporphyrin. Protoporphyrinogen IX + 3 Acceptor <=> Protoporphyrin + 3 Reduced acceptor (R12605, EC 1.3.99.-). Catalysed by protoporphyrinogen IX oxidase: CJS3_0352.
(10) Protoporphyrin => Heme. Protoporphyrin + Fe2+ <=> Heme + 2 H+ (R00310, EC 4.98.1.1). Catalysed by protoporphyrin/coproporphyrin ferrochelatase: CJS3_0496.

## Further reactions
Coproporphyrin III => Fe-coproporphyrin III. Fe-coproporphyrin III + 2 H+ <=> Coproporphyrin III + Fe2+ (R11329, EC 4.99.1.9). Catalysed by protoporphyrin/coproporphyrin ferrochelatase: CJS3_0496.
Uroporphyrinogen I => Coproporphyrinogen I. Uroporphyrinogen I <=> Coproporphyrinogen I + 4 CO2 (R04972, EC 4.1.1.37). Catalysed by uroporphyrinogen decarboxylase: hemE.
Heme => Biliverdin-IX-delta + Fe2+. Heme + 3 Reduced acceptor + 3 Oxygen <=> Biliverdin-IX-delta + CO + Fe2+ + 3 Acceptor + 3 H2O (R11816, EC 1.14.99.58). Catalysed by heme oxygenase (biliverdin-IX-beta and delta-forming): CJS3_1694.
Heme => Biliverdin-IX-beta + Fe2+. Heme + 3 Reduced acceptor + 3 Oxygen <=> Biliverdin-IX-beta + CO + Fe2+ + 3 Acceptor + 3 H2O (R11817, EC 1.14.99.58). Catalysed by heme oxygenase (biliverdin-IX-beta and delta-forming): CJS3_1694.

## Modules complete in this genome
Heme biosynthesis, plants and bacteria, glutamate => heme (M00121)
